One subsystem of 1316413.3 (emmamglass/Bacterial_Pathogens_GENRE_Database), a genome-scale metabolic model of Streptococcus salivarius: 4 reactions and 7 genes.
The model file names no subsystems; reactions are grouped by the subsystem or pathway that their identifiers have in BiGG, VMH, KEGG or MetaCyc, so a group may be only a fragment of its pathway.
The model names genes by KEGG entries, such as ssr:SALIVB_0824. These are probably homologs, not this organism's own genes.

reaction | equation | compartment | EC | gene rule | PMID
2-Hydroxybutyrate:NAD+ oxidoreductase | 2-Hydroxybutyrate + NAD ⇌ NADH + H+ + 2-Oxobutyrate | cytosol | 1.1.1.27 | ssr:SALIVB_0824 or ssah:HSISS4_00561 | -
2-Oxobutanoate formate lyase | CoA + 2-Oxobutyrate ⇌ Formate + Propionyl-CoA | cytosol | 2.3.1.-, 2.3.1.54 | ssah:HSISS4_01571 or stc:str1657 | -
PTAALT-RXN | Propionyl-CoA + Phosphate ⇌ Propionyl phosphate + CoA | cytosol | 2.3.1.-, 2.3.1.222, 2.3.1.8 | ssah:HSISS4_01367 | -
ATP:propanoate phosphotransferase | Propionate + ATP ⇌ ADP + Propionyl phosphate | cytosol | 2.7.2.1, 2.7.2.15 | strs:SSAL8618_09490 or achr:C2U31_11105 | -

Subsystem: Propanoate metabolism